thiamine diphosphate biosynthesis I (E. coli) in an organism or community that the file does not name
Subsystem of ecoli_k12_genome (kshitijtandon/fisabio-gapseq-workshop), a genome-scale metabolic model of an organism or community that the file does not name. It holds 3 reactions and 2 genes.

1. 2-methyl-4-amino-5-hydroxymethylpyrimidine-diphosphate:4-methyl-5-(2-phosphoethyl)-thiazole 2-methyl-4-aminopyridine-5-methenyltransferase (rxn02305_c0), EC 2.5.1.3
   4-Methyl-5--2-phosphoethyl-thiazole + 4-Amino-2-methyl-5-diphosphomethylpyrimidine -> PPi + Thiamine phosphate  (cytosol)
   Genes: NP_418421.1

2. ATP:thiamin-phosphate phosphotransferase (rxn00438_c0), EC 2.7.4.16
   H+ + ATP + Thiamine phosphate -> TPP + ADP  (cytosol)
   Genes: NP_414951.1

3. thiamine-phosphate diphosphorylase (rxn23042_c0), EC 2.5.1.3
   H+ + 4-Amino-2-methyl-5-diphosphomethylpyrimidine + 2-(2-Carboxy-4-methylthiazol-5-yl)ethyl phosphate -> PPi + CO2 + Thiamine phosphate  (cytosol)
   Genes: NP_418421.1